Cardiolipin Biosynthesis CL(a-13:0/i-13:0/i-22:0/i-19:0) (SMP0045876, PW046782)

Organism: Homo sapiens
Category: Disease

Description
Cardiolipin (CL) is an important component of the inner mitochondrial membrane where it constitutes about 20% of the total lipid composition. It is essential for the optimal function of numerous enzymes that are involved in mitochondrial energy metabolism. (Wikipedia) Cardiolipin biosynthesis occurs mainly in the mitochondria, but there also exists an alternative synthesis route for CDP-diacylglycerol that takes place in the endoplasmic reticulum. This second route may supplement this pathway. All membrane-localized enzymes are coloured dark green in the image. First, dihydroxyacetone phosphate (or glycerone phosphate) from glycolysis is used by the cytosolic enzyme glycerol-3-phosphate dehydrogenase [NAD(+)] to synthesize sn-glycerol 3-phosphate. Second, the mitochondrial outer membrane enzyme glycerol-3-phosphate acyltransferase esterifies an acyl-group to the sn-1 position of sn-glycerol 3-phosphate to form 1-acyl-sn-glycerol 3-phosphate (lysophosphatidic acid or LPA). Third, the enzyme 1-acyl-sn-glycerol-3-phosphate acyltransferase converts LPA into phosphatidic acid (PA or 1,2-diacyl-sn-glycerol 3-phosphate) by esterifying an acyl-group to the sn-2 position of the glycerol backbone. PA is then transferred to the inner mitochondrial membrane to continue cardiolipin synthesis. Fourth, magnesium-dependent phosphatidate cytidylyltransferase catalyzes the conversion of PA into CDP-diacylglycerol. Fifth, CDP-diacylglycerol--glycerol-3-phosphate 3-phosphatidyltransferase synthesizes phosphatidylglycerophosphate (PGP). Sixth, phosphatidylglycerophosphatase and protein-tyrosine phosphatase dephosphorylates PGP to form phosphatidylglycerol (PG). Last, cardiolipin synthase catalyzes the synthesis of cardiolipin by transferring a phosphatidyl group from a second CDP-diacylglycerol to PG. It requires a divalent metal cation cofactor. Newly synthesized cardiolipins undergo remodeling, a process carried out by the enzyme tafazzin. A mutated tafazzin gene disrupts this post-synthetic remodeling and causes Barth syndrome (BTHS), an X-linked human disease (PMID: 16973164). BTHS patients seem to lack acyl specificity and consequently, many potential cardiolipin species can exist (PMID: 16226238).

Reactions
1. NADH + Dihydroxyacetone phosphate + Hydrogen Ion => NAD + Glycerol 3-phosphate; catalysed by Glycerol-3-phosphate dehydrogenase [NAD(+)], cytoplasmic (GPD1)
2. Anteisotridecanoyl-CoA + Glycerol 3-phosphate => Coenzyme A + LPA(a-13:0/0:0); catalysed by Glycerol-3-phosphate acyltransferase 1, mitochondrial (GPAM)
3. LPA(a-13:0/0:0) + Isotridecanoyl-CoA => Coenzyme A + PA(a-13:0/i-13:0); catalysed by 1-acyl-sn-glycerol-3-phosphate acyltransferase epsilon (AGPAT5)
4. Cytidine triphosphate + PA(a-13:0/i-13:0) => CDP-DG(a-13:0/i-13:0) + Pyrophosphate; catalysed by Phosphatidate cytidylyltransferase 2 (CDS2); EC 2.7.7.41
5. CDP-DG(a-13:0/i-13:0) + Glycerol 3-phosphate => Cytidine monophosphate + PGP(a-13:0/i-13:0); catalysed by CDP-diacylglycerol--glycerol-3-phosphate 3-phosphatidyltransferase, mitochondrial (PGS1); EC 2.7.8.5
6. PGP(a-13:0/i-13:0) + Water => PG(a-13:0/i-13:0) + Phosphate; catalysed by Phosphatidylglycerophosphatase and protein-tyrosine phosphatase 1 (PTPMT1)
7. CDP-DG(i-22:0/i-19:0) + PG(a-13:0/i-13:0) => Cytidine monophosphate + CL(a-13:0/i-13:0/i-22:0/i-19:0); catalysed by Cardiolipin synthase (CRLS1)

Linked pathways
Glycolysis via Dihydroxyacetone phosphate

Proteins
Phosphatidate cytidylyltransferase 2 (CDS2, O95674); Cardiolipin synthase (CRLS1, Q9UJA2); CDP-diacylglycerol--glycerol-3-phosphate 3-phosphatidyltransferase, mitochondrial (PGS1, Q32NB8); Glycerol-3-phosphate acyltransferase 1, mitochondrial (GPAM, Q9HCL2); Glycerol-3-phosphate dehydrogenase [NAD(+)], cytoplasmic (GPD1, P21695); Phosphatidylglycerophosphatase and protein-tyrosine phosphatase 1 (PTPMT1, Q8WUK0); 1-acyl-sn-glycerol-3-phosphate acyltransferase epsilon (AGPAT5, Q9NUQ2)

Metabolites
Anteisotridecanoyl-CoA; CDP-DG(a-13:0/i-13:0); CDP-DG(i-22:0/i-19:0); CL(a-13:0/i-13:0/i-22:0/i-19:0); Coenzyme A; Cytidine monophosphate; Cytidine triphosphate; Dihydroxyacetone phosphate; Glycerol 3-phosphate; Hydrogen Ion; Isotridecanoyl-CoA; LPA(a-13:0/0:0); NAD; NADH; PA(a-13:0/i-13:0); PG(a-13:0/i-13:0); PGP(a-13:0/i-13:0); Phosphate; Pyrophosphate; Water

References
PMID 16678169, PMID 21173190, PMID 22409430, PMID 18238778, PMID 16460752, PMID 24549054, PMID 7772607, PMID 14702039, PMID 17974005